Steroid biosynthesis in Saccharomyces cerevisiae S288C
Subsystem of Model Exported from COBRA Toolbox (hongzhonglu/yeast_GEM_multi_omics_analysis), a genome-scale metabolic model of Saccharomyces cerevisiae S288C. It holds 30 reactions and 17 genes.

reaction | equation | compartment | EC | gene rule | PMID
r_0127: acyl-CoA:sterol acyltransferase (oleoyl-CoA:ergosterol), ER membrane | oleoyl-CoA + ergosterol => coenzyme A + ergosteryl oleate | cytoplasm | - | ARE1 or ARE2 | -
r_0244: C-s24 sterol reductase | ergosta-5,7,22,24(28)-tetraen-3beta-ol + H+ + NADPH => ergosterol + NADP(+) | cytoplasm | - | ERG4 | -
r_0698: lanosterol synthase | (S)-2,3-epoxysqualene => lanosterol | cytoplasm | - | ERG7 | -
r_0317: cytochrome P450 lanosterol 14-alpha-demethylase (NADP) | 2 H+ + lanosterol + 3 NADPH + 3 oxygen => 4,4-dimethyl-5alpha-cholesta-8,14,24-trien-3beta-ol + formate + 4 H2O + 3 NADP(+) | cytoplasm | - | ERG11 and NCP1 | -
r_0231: C-14 sterol reductase | 4,4-dimethyl-5alpha-cholesta-8,14,24-trien-3beta-ol + H+ + NADPH => 14-demethyllanosterol + NADP(+) | cytoplasm | - | ERG24 | -
r_0241: C-4 sterol methyl oxidase (4,4-dimethylzymosterol) | 14-demethyllanosterol + 5 H+ + 3 oxygen + 6 Ferrocytochrome b5 => 4beta-methylzymosterol-4alpha-carboxylic acid + 4 H2O + 6 Ferricytochrome b5 | cytoplasm | - | ERG25 | -
r_0235: C-3 sterol dehydrogenase (4-methylzymosterol) | 4beta-methylzymosterol-4alpha-carboxylic acid + NAD => 3-dehydro-4-methylzymosterol + carbon dioxide + NADH | cytoplasm | - | ERG26 | -
r_0236: C-3 sterol keto reductase (4-methylzymosterol) | 3-dehydro-4-methylzymosterol + H+ + NADPH => 4alpha-methylzymosterol + NADP(+) | cytoplasm | - | ERG27 | -
r_0238: C-4 methyl sterol oxidase | 4alpha-methylzymosterol + H+ + NADPH + oxygen => H2O + NADP(+) + zymosterol intermediate 1a | cytoplasm | - | ERG25 | -
r_0234: C-3 sterol dehydrogenase | NADP(+) + zymosterol intermediate 1c => carbon dioxide + NADPH + zymosterol intermediate 2 | cytoplasm | - | ERG26 | -
r_0237: C-3 sterol keto reductase (zymosterol) | H+ + NADPH + zymosterol intermediate 2 => NADP(+) + zymosterol | cytoplasm | - | ERG27 | -
r_0986: S-adenosyl-methionine delta-24-sterol-c-methyltransferase | S-adenosyl-L-methionine + zymosterol => fecosterol + H+ + S-adenosyl-L-homocysteine | cytoplasm | - | ERG6 | -
r_0243: C-8 sterol isomerase | fecosterol => episterol | cytoplasm | - | ERG2 | -
r_1682: cholestenol delta-isomerase, lumped reaction | oxygen + S-adenosyl-L-methionine + zymosterol => ergosta-5,7,22,24(28)-tetraen-3beta-ol + H+ + 2 H2O + S-adenosyl-L-homocysteine | cytoplasm | - | - | -
r_0239: C-4 methyl sterol oxidase | H+ + NADPH + oxygen + zymosterol intermediate 1a => 2 H2O + NADP(+) + zymosterol intermediate 1b | cytoplasm | - | ERG25 | -
r_0240: C-4 methyl sterol oxidase | NADPH + oxygen + zymosterol intermediate 1b => H2O + NADP(+) + zymosterol intermediate 1c | cytoplasm | - | ERG25 | -
r_1010: squalene epoxidase (NAD) | H+ + NADH + oxygen + squalene => (S)-2,3-epoxysqualene + H2O + NAD | cytoplasm | - | ERG1 | -
r_1011: squalene epoxidase (NADP) | H+ + NADPH + oxygen + squalene => (S)-2,3-epoxysqualene + H2O + NADP(+) | cytoplasm | - | ERG1 | -
r_1012: squalene synthase | 2 farnesyl diphosphate + H+ + NADPH => 2 diphosphate + NADP(+) + squalene | cytoplasm | - | ERG9 | -
r_1068: UDP-glucose:ergosterol glucosyltransferase | ergosterol + UDP-D-glucose => ergosterol 3-beta-D-glucoside + H+ + UDP | cytoplasm | - | ATG26 | -
r_3252: ergosteryl ester hydrolase (16:1), lipid particle | ergosteryl palmitoleate + H2O => ergosterol + H+ + palmitoleate | cytoplasm | - | TGL1 or YEH1 | -
r_3253: ergosteryl ester hydrolase (18:1), lipid particle | H2O + ergosteryl oleate => ergosterol + H+ + oleate | cytoplasm | - | TGL1 or YEH1 | -
r_3254: episteryl ester hydrolase (16:1), lipid particle | H2O + episteryl palmitoleate => H+ + palmitoleate + episterol | cytoplasm | - | YEH1 | -
r_3255: episteryl ester hydrolase (18:1), lipid particle | H2O + episteryl oleate => H+ + oleate + episterol | cytoplasm | - | YEH1 | -
r_3256: fecosteryl ester hydrolase (16:1), lipid particle | H2O + fecosteryl palmitoleate => fecosterol + H+ + palmitoleate | cytoplasm | - | YEH1 | -
r_3257: fecosteryl ester hydrolase (18:1), lipid particle | H2O + fecosteryl oleate => fecosterol + H+ + oleate | cytoplasm | - | YEH1 | -
r_3258: lanosteryl ester hydrolase (16:1), lipid particle | H2O + lanosteryl palmitoleate => H+ + palmitoleate + lanosterol | cytoplasm | - | YEH1 | -
r_3259: lanosteryl ester hydrolase (18:1), lipid particle | H2O + lanosteryl oleate => H+ + oleate + lanosterol | cytoplasm | - | YEH1 | -
r_3260: zymosteryl ester hydrolase (16:1), lipid particle | H2O + zymosteryl palmitoleate => H+ + zymosterol + palmitoleate | cytoplasm | - | YEH1 | -
r_3261: zymosteryl ester hydrolase (18:1), lipid particle | H2O + zymosteryl oleate => H+ + zymosterol + oleate | cytoplasm | - | YEH1 | -

Genes: ARE1, ARE2, ERG24, ERG26, ERG27, ERG25, ERG2, ERG4, ERG11, NCP1, ERG7, ERG6, ERG1, ERG9, ATG26, TGL1, YEH1